# NAD Phosphorylation and Dephosphorylation (SMP0356926)

Organism: Escherichia coli HS
Category: Metabolite Pathway / Metabolic
Propagated by homology from SMP0002093

## Description
NAD kinase is required for converting NAD to NADP in various organisms such as groups of archaea, eubacteria and eukaryotes. For example, NAD kinase has shown its important role for the growth in Salmonella enterica and the importance in E.coli. NADP can be converted back to NAD via facilitation of alkaline phosphatase with water (hydroxylation).